One subsystem of Bacteroides_carvme_gapfilled_arul (Aruldoss-Immanuel/Community_model), a genome-scale metabolic model of an organism or community that the file does not name: 3 reactions and 7 genes.
The model file names no subsystems; reactions are grouped by the subsystem or pathway that their identifiers have in BiGG, VMH, KEGG or MetaCyc, so a group may be only a fragment of its pathway.

1. FRD5, EC 1.3.99.1
   Fumarate + Menaquinol 6 -> Menaquinone 6 + Succinate  (cytosol)

2. Pyruvate carboxylase, EC 6.4.1.1
   ATP + Bicarbonate + Pyruvate -> ADP + H+ + Oxaloacetate + Phosphate  (cytosol)
   Genes: QMW88438_1 or QMW88655_1 or QMW88864_1 or (QMW88664_1 and QMW88863_1)

3. Pyruvate dehydrogenase (dihydrolipoamide dehydrogenase) reversible, EC 1.8.1.4
   Dihydrolipoamide + NAD+ -> H+ + Lipoamide + NADH  (cytosol)
   Genes: QMW85594_1 or QMW88519_1

Genes: QMW88438_1, QMW88655_1, QMW88864_1, QMW88664_1, QMW88863_1, QMW85594_1, QMW88519_1

Subsystem: TCA cycle